ViNE_precursor (diCenzo-GC/ViNE_Reconstruction): Reactions with no subsystem (part 26 of 50)
Organism: an organism or community that the file does not name
8748 reactions and 7012 genes.

- BacteroidIZ_cpd00009 + BacteroidIZ_cpd00277 ⇌ BacteroidIZ_cpd00509 + BacteroidIZ_cpd00207 in the cytosol. Deoxyguanosine ribosyltransferase, encoded by BacteroidIZ_smc04123.
- BacteroidIZ_cpd00067 + BacteroidIZ_cpd00001 + BacteroidIZ_cpd00207 → BacteroidIZ_cpd00013 + BacteroidIZ_cpd00309 in the cytosol. Guanine deaminase, encoded by BacteroidIZ_smb20849 or BacteroidIZ_smb21293.
- BacteroidIZ_cpd00013 + BacteroidIZ_cpd00216 → BacteroidIZ_cpd00067 + BacteroidIZ_cpd00001 + BacteroidIZ_cpd00020 + BacteroidIZ_cpd00093 in the cytosol. Anthranilate synthase, encoded by BacteroidIZ_smc02725.
- BacteroidIZ_cpd00001 + BacteroidIZ_cpd01777 ⇌ BacteroidIZ_cpd02979 in the cytosol. Phosphoribosyl-AMP cyclohydrolase, encoded by BacteroidIZ_smc01004.
- BacteroidIZ_cpd02979 ⇌ BacteroidIZ_cpd02991 in the cytosol. Phosphoribosylformimino-5-aminoimidazole carboxamide ribotide isomerase, encoded by BacteroidIZ_smc02570.
- BacteroidIZ_cpd00053 + BacteroidIZ_cpd02991 → BacteroidIZ_cpd00067 + BacteroidIZ_cpd00023 + BacteroidIZ_cpd02843 + BacteroidIZ_cpd02851 in the cytosol. imidazole glycerol phosphate, encoded by BacteroidIZ_smc02569 and BacteroidIZ_smc02572.
- BacteroidIZ_cpd00024 + BacteroidIZ_cpd00738 ⇌ BacteroidIZ_cpd02069 + BacteroidIZ_cpd00023 in the cytosol. Phosphoserine aminotransferase, encoded by BacteroidIZ_smc00640.
- BacteroidIZ_cpd00022 + BacteroidIZ_cpd00023 → BacteroidIZ_cpd00067 + BacteroidIZ_cpd00010 + BacteroidIZ_cpd00477 in the cytosol. L-glutamate N-acetyltransferase, encoded by BacteroidIZ_Unknown_1.
- BacteroidIZ_cpd00002 + BacteroidIZ_cpd00010 + BacteroidIZ_cpd00214 → BacteroidIZ_cpd00012 + BacteroidIZ_cpd00018 + BacteroidIZ_cpd00134 in the cytosol. Hexadecanate CoA ligase, encoded by BacteroidIZ_smc02162.
- BacteroidIZ_cpd00067 [cytosol] + BacteroidIZ_cpd00012 [cytosol] → BacteroidIZ_cpd00067 [compartment p] + BacteroidIZ_cpd00012 [extracellular space]. biphosphate ABC transporter permease protein, encoded by BacteroidIZ_smc00827 or BacteroidIZ_smc02861.
- 0.25 NoduleIZ_ATP [C] + BacteroidIZ_cpd00012 [extracellular space] → 0.25 NoduleIZ_PROTON [C] + 0.25 NoduleIZ_Pi [C] + 0.25 NoduleIZ_ADP [C] + NoduleIZ_PPI [C]. EXCT rev MNXM11, no gene assigned.
- 3 NoduleIZ_PROTON [M] + NoduleIZ_PPI [M] ⇌ 3 NoduleIZ_PROTON [C] + NoduleIZ_PPI [C]. TMC PPI, no gene assigned.
- 2 NoduleIZ_PROTON [compartment X] + NoduleIZ_PPI [compartment X] ⇌ 2 NoduleIZ_PROTON [C] + NoduleIZ_PPI [C]. TXC PPi, no gene assigned.
- NoduleIZ_OXALACETIC_ACID + NoduleIZ_PPI → NoduleIZ_Pi + NoduleIZ_CARBON-DIOXIDE + NoduleIZ_PHOSPHO-ENOL-PYRUVATE in the C. phosphoenolpyruvate carboxykinase (diphosphate), encoded by NoduleIZ_MtrunA17Chr1g0148101 or NoduleIZ_MtrunA17Chr7g0238121 or NoduleIZ_MtrunA17Chr3g0141011 or NoduleIZ_MtrunA17Chr2g0315891 or NoduleIZ_MtrunA17Chr8g0366821 or NoduleIZ_MtrunA17Chr4g0041131 or NoduleIZ_MtrunA17Chr1g0198921 or NoduleIZ_MtrunA17Chr8g0360571 or NoduleIZ_MtrunA17Chr0c01g0489521 or NoduleIZ_MtrunA17Chr2g0325821 or NoduleIZ_MtrunA17Chr5g0411471.
- NoduleIZ_CARBON-DIOXIDE [C] ⇌ NoduleIZ_CARBON-DIOXIDE [R]. TCR CO2, no gene assigned.
- NoduleIZ_CARBON-DIOXIDE [H] ⇌ NoduleIZ_CARBON-DIOXIDE [C]. THC CO2, no gene assigned.
- NoduleIZ_CARBON-DIOXIDE [M] ⇌ NoduleIZ_CARBON-DIOXIDE [C]. TMC CO2, no gene assigned.
- NoduleIZ_CARBON-DIOXIDE [compartment X] ⇌ NoduleIZ_CARBON-DIOXIDE [C]. TXC CO2, no gene assigned.
- NoduleIZ_PROTON + NoduleIZ_D-METHYL-MALONYL-COA ⇌ NoduleIZ_CARBON-DIOXIDE + NoduleIZ_PROPIONYL-COA in the C. methylmalonyl-CoA decarboxylase, encoded by NoduleIZ_MtrunA17Chr3g0080991.
- NoduleIZ_CARBON-DIOXIDE [C] → BacteroidIZ_cpd00011 [extracellular space]. EXCT for MNXM13, no gene assigned.
- BacteroidIZ_cpd00011 [extracellular space] ⇌ BacteroidIZ_cpd00011 [cytosol]. CO2 (carbon dioxide) transport via diffusion, encoded by BacteroidIZ_Spontaneous_5.
- BacteroidIZ_cpd00067 + BacteroidIZ_cpd00070 ⇌ BacteroidIZ_cpd00011 + BacteroidIZ_cpd00022 in the cytosol. Malonyl-CoA carboxy-lyase, encoded by BacteroidIZ_sma0151.
- BacteroidIZ_cpd00001 + BacteroidIZ_cpd00011 + BacteroidIZ_cpd00871 ⇌ 2 BacteroidIZ_cpd00067 + 2 BacteroidIZ_cpd00169 in the cytosol. 3-phospho-D-glycerate carboxy-lyase, encoded by BacteroidIZ_smb20197 and BacteroidIZ_smb20198.
- BacteroidIZ_cpd00067 + BacteroidIZ_cpd00056 + BacteroidIZ_cpd00024 → BacteroidIZ_cpd00011 + BacteroidIZ_cpd03189 in the cytosol. 2-oxoglutarate dehydrogenase E1 component   reaction 1, encoded by BacteroidIZ_smc02482.
- BacteroidIZ_cpd00067 + BacteroidIZ_cpd02095 ⇌ BacteroidIZ_cpd00011 + BacteroidIZ_cpd00726 in the cytosol. Diaminobutyrate decarboxylase, encoded by BacteroidIZ_sma2402.
- BacteroidIZ_cpd00003 + BacteroidIZ_cpd00033 + BacteroidIZ_cpd00087 ⇌ BacteroidIZ_cpd00004 + BacteroidIZ_cpd00011 + BacteroidIZ_cpd00125 + BacteroidIZ_cpd00013 in the cytosol. glycine synthase, encoded by BacteroidIZ_sma2145.
- BacteroidIZ_cpd00067 + BacteroidIZ_cpd00004 + BacteroidIZ_cpd08615 → BacteroidIZ_cpd00001 + BacteroidIZ_cpd00003 + BacteroidIZ_cpd00202 in the cytosol. 1-hydroxy-2-methyl-2-E-butenyl-4-diphosphate reductase, encoded by BacteroidIZ_smc00016.
- BacteroidIZ_cpd00001 + BacteroidIZ_cpd00807 → BacteroidIZ_cpd00009 + BacteroidIZ_cpd00641 in the cytosol. L-Histidinol-phosphate phosphohydrolase, encoded by BacteroidIZ_smc04042.
- BacteroidIZ_cpd00009 + BacteroidIZ_cpd00311 ⇌ BacteroidIZ_cpd00475 + BacteroidIZ_cpd00207 in the cytosol. Guanosine ribosyltransferase, encoded by BacteroidIZ_smc04123.
- BacteroidIZ_cpd00103 + BacteroidIZ_cpd00207 → BacteroidIZ_cpd00012 + BacteroidIZ_cpd00126 in the cytosol. GMP phosphoribosyltransferase, encoded by BacteroidIZ_smc00945.
- BacteroidIZ_cpd00067 + BacteroidIZ_cpd03423 + BacteroidIZ_cpd03920 ⇌ BacteroidIZ_cpd00126 + BacteroidIZ_cpd00166 in the cytosol. Cobalamin synthase, encoded by BacteroidIZ_smc04215.
- BacteroidIZ_cpd00001 + BacteroidIZ_cpd00126 → BacteroidIZ_cpd00009 + BacteroidIZ_cpd00311 in the cytosol. GMP phosphatase, encoded by BacteroidIZ_smc04018 and BacteroidIZ_smc02063.
- BacteroidIZ_cpd00009 + BacteroidIZ_cpd01217 ⇌ BacteroidIZ_cpd00475 + BacteroidIZ_cpd00309 in the cytosol. Xanthosine ribosyltransferase, encoded by BacteroidIZ_smc04123.
- BacteroidIZ_cpd00103 + BacteroidIZ_cpd00309 → BacteroidIZ_cpd00012 + BacteroidIZ_cpd00497 in the cytosol. XMP phosphoribosyltransferase, encoded by BacteroidIZ_smc00945.
- BacteroidIZ_cpd00001 + BacteroidIZ_cpd00002 + BacteroidIZ_cpd00053 + BacteroidIZ_cpd00497 → 2 BacteroidIZ_cpd00067 + BacteroidIZ_cpd00023 + BacteroidIZ_cpd00012 + BacteroidIZ_cpd00018 + BacteroidIZ_cpd00126 in the cytosol. GMP synthase, encoded by BacteroidIZ_smc00394.
- BacteroidIZ_cpd00001 + BacteroidIZ_cpd00018 ⇌ BacteroidIZ_cpd00101 + BacteroidIZ_cpd00128 in the cytosol. AMP phosphoribohydrolase, encoded by BacteroidIZ_smc02386.
- BacteroidIZ_cpd00101 ⇌ BacteroidIZ_cpd00171 in the cytosol. Ribose-5-phosphate isomerase, encoded by BacteroidIZ_smc00152.
- BacteroidIZ_cpd00171 ⇌ BacteroidIZ_cpd00198 in the cytosol. Ribulose-5-phosphate epimerase, encoded by BacteroidIZ_smc00511 or BacteroidIZ_smb20195.
- BacteroidIZ_cpd00102 + BacteroidIZ_cpd00238 ⇌ BacteroidIZ_cpd00101 + BacteroidIZ_cpd00198 in the cytosol. Transketolase   ribose-5-phosphate xylulose-5-phosphate, encoded by BacteroidIZ_smc03978 or BacteroidIZ_smb20200.
- BacteroidIZ_cpd00475 ⇌ BacteroidIZ_cpd00101 in the cytosol. D-Ribose-1 5-phosphomutase, encoded by BacteroidIZ_smc04119.
- BacteroidIZ_cpd00072 + BacteroidIZ_cpd00102 ⇌ BacteroidIZ_cpd00198 + BacteroidIZ_cpd00236 in the cytosol. Transketolase   erythrose-4-phosphate xylulose-5-phosphate, encoded by BacteroidIZ_smc03978 or BacteroidIZ_smb20200.
- BacteroidIZ_cpd00009 + BacteroidIZ_cpd00198 → BacteroidIZ_cpd00001 + BacteroidIZ_cpd00102 + BacteroidIZ_cpd00196 in the cytosol. D Xylulose 5 phosphate D glyceraldehyde 3 phosphate lyase, encoded by BacteroidIZ_sma1084 or BacteroidIZ_smc04146.
- BacteroidIZ_cpd00001 + BacteroidIZ_cpd00061 + BacteroidIZ_cpd00236 → BacteroidIZ_cpd00009 + BacteroidIZ_cpd02857 in the cytosol. DAHP synthetase, encoded by BacteroidIZ_smc00155.
- BacteroidIZ_cpd00001 + BacteroidIZ_cpd00061 + BacteroidIZ_cpdEPSIIi3 ⇌ BacteroidIZ_cpd00009 + BacteroidIZ_cpdESPII in the cytosol. EPSII pyruvylation, encoded by BacteroidIZ_BacteroidIZ_Unknown_33.
- BacteroidIZ_cpd00020 + BacteroidIZ_cpd00009 + BacteroidIZ_cpd00002 → BacteroidIZ_cpd00067 + BacteroidIZ_cpd00061 + BacteroidIZ_cpd00012 + BacteroidIZ_cpd00018 in the cytosol. ATP pyruvate orthophosphate phosphotransferase, encoded by BacteroidIZ_smc00025.
- BacteroidIZ_cpd00001 + BacteroidIZ_cpd00018 → BacteroidIZ_cpd00009 + BacteroidIZ_cpd00182 in the cytosol. AMP phosphatase, encoded by BacteroidIZ_smc04018 and BacteroidIZ_smc02063.
- BacteroidIZ_cpd00009 + BacteroidIZ_cpd00022 ⇌ BacteroidIZ_cpd00010 + BacteroidIZ_cpd00196 in the cytosol. Acetyl CoA orthophosphate acetyltransferase, encoded by BacteroidIZ_smb21532.
- BacteroidIZ_cpd00022 + BacteroidIZ_cpd01695 ⇌ BacteroidIZ_cpd00010 + BacteroidIZ_cpd03114 in the cytosol. 3-Oxohexadecanoyl-CoA cleavage, encoded by BacteroidIZ_smc02228.
- BacteroidIZ_cpd00022 + BacteroidIZ_cpd01260 ⇌ BacteroidIZ_cpd00010 + BacteroidIZ_cpd12689 in the cytosol. 3-Oxotetradecanoyl-CoA cleavage, encoded by BacteroidIZ_smc02228.
- BacteroidIZ_cpd00022 + BacteroidIZ_cpd03128 ⇌ BacteroidIZ_cpd00010 + BacteroidIZ_cpd03117 in the cytosol. 3-Oxododecanoyl-CoA cleavage, encoded by BacteroidIZ_smc02228.
- BacteroidIZ_cpd00022 + BacteroidIZ_cpd01335 ⇌ BacteroidIZ_cpd00010 + BacteroidIZ_cpd03119 in the cytosol. 3-Oxodecanoyl-CoA cleavage, encoded by BacteroidIZ_smc02228.
- BacteroidIZ_cpd00022 + BacteroidIZ_cpd03124 ⇌ BacteroidIZ_cpd00010 + BacteroidIZ_cpd03121 in the cytosol. 3-Oxooctanoyl-CoA cleavage, encoded by BacteroidIZ_smc02228.
- BacteroidIZ_cpd00022 + BacteroidIZ_cpd00120 ⇌ BacteroidIZ_cpd00010 + BacteroidIZ_cpd03123 in the cytosol. 3-Oxohexanoyl-CoA cleavage, encoded by BacteroidIZ_smc02228.
- BacteroidIZ_cpd00022 + BacteroidIZ_cpdEPSIIi2 ⇌ BacteroidIZ_cpd00010 + BacteroidIZ_cpdEPSIIi3 in the cytosol. EPSII acetylation, encoded by BacteroidIZ_BacteroidIZ_Unknown_32.
- BacteroidIZ_cpd00022 + BacteroidIZ_cpdRHBC1 ⇌ BacteroidIZ_cpd00010 + BacteroidIZ_cpdRHBC2 in the cytosol. N4-hydroxy-1-aminopropane O-acetyltransferase, encoded by BacteroidIZ_sma2406.
- BacteroidIZ_cpd00022 + BacteroidIZ_cpdNFIM6 ⇌ BacteroidIZ_cpd00067 + BacteroidIZ_cpd00010 + BacteroidIZ_cpdNFIM7 in the cytosol. Nod factor acetyltransferase, encoded by BacteroidIZ_sma0772.
- BacteroidIZ_cpd00022 + BacteroidIZ_cpd00033 ⇌ BacteroidIZ_cpd00010 + BacteroidIZ_cpd02211 in the cytosol. Succinyl CoA glycine C succinyl transferasedecarboxylating, encoded by BacteroidIZ_smc01565.
- BacteroidIZ_cpd00009 + BacteroidIZ_cpd00086 ⇌ BacteroidIZ_cpd00010 + BacteroidIZ_cpd01844 in the cytosol. acetyl CoA phosphate acetyltransferase, encoded by BacteroidIZ_smb21532.
- BacteroidIZ_cpd00003 + BacteroidIZ_cpd00161 ⇌ BacteroidIZ_cpd00067 + BacteroidIZ_cpd00004 + BacteroidIZ_cpd02211 in the cytosol. L Threonine NAD oxidoreductase, encoded by BacteroidIZ_smc01564.
- 4.5 BacteroidIZ_cpd00067 [cytosol] + BacteroidIZ_cpd00004 [cytosol] + BacteroidIZ_cpd15560 [cytosol] → BacteroidIZ_cpd00003 [cytosol] + 3.5 BacteroidIZ_cpd00067 [compartment p] + BacteroidIZ_cpd15561 [cytosol]. NADH dehydrogenase   Complex I, encoded by BacteroidIZ_smc01912 and BacteroidIZ_smc01913 and BacteroidIZ_smc01914 and BacteroidIZ_smc01915 and BacteroidIZ_smc01917 and BacteroidIZ_smc01918 and BacteroidIZ_smc01920 and BacteroidIZ_smc01921 and BacteroidIZ_smc01922 and BacteroidIZ_smc01923 and BacteroidIZ_smc01924 and BacteroidIZ_smc01925 and BacteroidIZ_smc01926 and BacteroidIZ_smc01927.
- BacteroidIZ_cpd00005 + BacteroidIZ_cpd00003 ⇌ BacteroidIZ_cpd00006 + BacteroidIZ_cpd00004 in the cytosol. NADPH NAD transhydrogenase, encoded by BacteroidIZ_smc03950 and BacteroidIZ_smc03939 and BacteroidIZ_smc03938.
- BacteroidIZ_cpd00003 + BacteroidIZ_cpd09879 ⇌ BacteroidIZ_cpd00067 + BacteroidIZ_cpd00004 + BacteroidIZ_cpd00759 in the cytosol. S-(hydroxymethyl)glutathione dehydrogenase, encoded by BacteroidIZ_smb20170.
- BacteroidIZ_cpd00067 + BacteroidIZ_cpd00004 + BacteroidIZ_cpd00007 + BacteroidIZ_cpd07061 ⇌ BacteroidIZ_cpd00001 + BacteroidIZ_cpd00003 + BacteroidIZ_cpd00055 + BacteroidIZ_cpdNMLP in the cytosol. Stachydrine N-demethylation, encoded by BacteroidIZ_sma0751 and BacteroidIZ_sma0752 and BacteroidIZ_sma0753.
- BacteroidIZ_cpd00001 + BacteroidIZ_cpd00822 → BacteroidIZ_cpd00067 + BacteroidIZ_cpd00036 + BacteroidIZ_cpd00013 + BacteroidIZ_cpd00094 in the cytosol. O-Acetyl-L-homoserine succinate-lyase, encoded by BacteroidIZ_smc02595 or BacteroidIZ_smc01976.
- BacteroidIZ_cpd00002 + BacteroidIZ_cpd00013 + BacteroidIZ_cpd00638 → BacteroidIZ_cpd00067 + BacteroidIZ_cpd00003 + BacteroidIZ_cpd00012 + BacteroidIZ_cpd00018 in the cytosol. NAD+ synthase, encoded by BacteroidIZ_smc00161.
- BacteroidIZ_cpd00001 + BacteroidIZ_cpd00003 + BacteroidIZ_cpd11341 ⇌ 2 BacteroidIZ_cpd00067 + BacteroidIZ_cpd00004 + BacteroidIZ_cpd11408 in the cytosol. gamma-glutamyl-gamma-aminobutyraldehyde dehydrogenase, encoded by BacteroidIZ_smc01971.
- 5 BacteroidIZ_cpd00067 + 3 BacteroidIZ_cpd00004 + BacteroidIZ_cpd00075 → 2 BacteroidIZ_cpd00001 + 3 BacteroidIZ_cpd00003 + BacteroidIZ_cpd00013 in the cytosol. Nitrite reductase   NH3, encoded by BacteroidIZ_smb20985 and BacteroidIZ_smb20984.
- BacteroidIZ_cpd00001 + BacteroidIZ_cpd00022 + BacteroidIZ_cpd00123 → BacteroidIZ_cpd00067 + BacteroidIZ_cpd00010 + BacteroidIZ_cpd01646 in the cytosol. 2-isopropylmalate synthase, encoded by BacteroidIZ_smc02717.
- BacteroidIZ_cpd00067 + BacteroidIZ_cpd00516 → BacteroidIZ_cpd00011 + BacteroidIZ_cpd00039 in the cytosol. Diaminopimelate decarboxylase (DAP decarboxylate), encoded by BacteroidIZ_smc00723.
- BacteroidIZ_cpd00002 + BacteroidIZ_cpd00039 + BacteroidIZ_cpd11917 → BacteroidIZ_cpd00012 + BacteroidIZ_cpd00018 + BacteroidIZ_cpd01326 in the cytosol. L-Lysyl-tRNA(Lys) synthetase, encoded by BacteroidIZ_smc03173.
- 4.2 BacteroidIZ_cpd00002 + 19930 BacteroidIZ_cpd00038 + 1197 BacteroidIZ_cpd11770 + 730 BacteroidIZ_cpd12036 + 529 BacteroidIZ_cpd12226 + 263 BacteroidIZ_cpd12313 + 93 BacteroidIZ_cpd12255 + 289 BacteroidIZ_cpd12060 + 843 BacteroidIZ_cpd12100 + 546 BacteroidIZ_cpd12256 + 1015 BacteroidIZ_cpd12003 + 319 BacteroidIZ_cpd01326 + 213 BacteroidIZ_cpd12105 + 30 BacteroidIZ_cpd12285 + 393 BacteroidIZ_cpd12335 + 501 BacteroidIZ_cpd12164 + 578 BacteroidIZ_cpd12132 + 513 BacteroidIZ_cpd12229 + 138 BacteroidIZ_cpd12336 + 228 BacteroidIZ_cpd12194 + 755 BacteroidIZ_cpd12133 + 582 BacteroidIZ_cpd12227 + 210 BacteroidIZ_cpd12228 → 9964 BacteroidIZ_cpd00001 + 19934.2 BacteroidIZ_cpd00009 + 4.2 BacteroidIZ_cpd00008 + 19930 BacteroidIZ_cpd00031 + 1197 BacteroidIZ_cpd11906 + 730 BacteroidIZ_cpd11907 + 529 BacteroidIZ_cpd11909 + 263 BacteroidIZ_cpd11908 + 93 BacteroidIZ_cpd11910 + 289 BacteroidIZ_cpd11911 + 843 BacteroidIZ_cpd11913 + 546 BacteroidIZ_cpd11915 + 1015 BacteroidIZ_cpd11916 + 319 BacteroidIZ_cpd11917 + 243 BacteroidIZ_cpd11918 + 393 BacteroidIZ_cpd11919 + 501 BacteroidIZ_cpd11920 + 578 BacteroidIZ_cpd11921 + 513 BacteroidIZ_cpd11922 + 138 BacteroidIZ_cpd11923 + 228 BacteroidIZ_cpd11751 + 755 BacteroidIZ_cpd11924 + 582 BacteroidIZ_cpd11912 + 210 BacteroidIZ_cpd11914 + BacteroidIZ_cpdProFM in the cytosol. Ribosome biogenesis, tRNA modification, protein translation, encoded by BacteroidIZ_smc00323 and BacteroidIZ_smc00335 and BacteroidIZ_smc00363 and BacteroidIZ_smc00364 and BacteroidIZ_smc01152 and BacteroidIZ_smc04434 and (BacteroidIZ_smc00565) and BacteroidIZ_smc00567 and BacteroidIZ_smc00568 and BacteroidIZ_smc01803 and BacteroidIZ_smc01804 and BacteroidIZ_smc01369 and BacteroidIZ_smc01321 and BacteroidIZ_smc01320 and BacteroidIZ_smc01319 and BacteroidIZ_smc01318 and BacteroidIZ_smc01314 and BacteroidIZ_smc01313 and BacteroidIZ_smc01310 and BacteroidIZ_smc01309 and BacteroidIZ_smc01308 and BacteroidIZ_smc01307 and BacteroidIZ_smc01306 and BacteroidIZ_smc01305 and BacteroidIZ_smc01304 and BacteroidIZ_smc01303 and BacteroidIZ_smc01302 and BacteroidIZ_smc01301 and BacteroidIZ_smc01300 and BacteroidIZ_smc01299 and BacteroidIZ_smc01298 and BacteroidIZ_smc01297 and BacteroidIZ_smc01296 and BacteroidIZ_smc01295 and BacteroidIZ_smc01294 and BacteroidIZ_smc01293 and BacteroidIZ_smc01292 and BacteroidIZ_smc01291 and BacteroidIZ_smc01290 and BacteroidIZ_smc01287 and BacteroidIZ_smc01286 and BacteroidIZ_smc01283 and BacteroidIZ_smc02101 and BacteroidIZ_smc00485 and BacteroidIZ_smc03934 and BacteroidIZ_smc02692 and BacteroidIZ_smc00704 and BacteroidIZ_smc03990 and BacteroidIZ_smc04003 and BacteroidIZ_smc03770 and BacteroidIZ_smc03772 and BacteroidIZ_smc03859 and BacteroidIZ_smc03863 and BacteroidIZ_smc03881 and BacteroidIZ_smb20995 and BacteroidIZ_smc01722 and BacteroidIZ_smc02651 and BacteroidIZ_smc02098 and BacteroidIZ_smc02310 and BacteroidIZ_smc02914 and BacteroidIZ_smc00362 and BacteroidIZ_smc02436 and BacteroidIZ_smc02100 and BacteroidIZ_smc01312 and (BacteroidIZ_smc01311 or BacteroidIZ_smc01326) and BacteroidIZ_smc02405 and (BacteroidIZ_smc00579) and (BacteroidIZ_smc00357) and (BacteroidIZ_smc00349) and BacteroidIZ_smc01720 and BacteroidIZ_smc03861 and BacteroidIZ_smc02652 and BacteroidIZ_smc03860 and BacteroidIZ_smc01333 and BacteroidIZ_smc00427 and BacteroidIZ_smc03775.
- BacteroidIZ_cpd01646 ⇌ BacteroidIZ_cpd00001 + BacteroidIZ_cpd01710 in the cytosol. 2-isopropylmalate isomerase, encoded by BacteroidIZ_smc03795 and BacteroidIZ_smc03823.
- BacteroidIZ_cpd02693 ⇌ BacteroidIZ_cpd00001 + BacteroidIZ_cpd01710 in the cytosol. 3-isopropylmalate hydrolyase, encoded by BacteroidIZ_smc03823 and BacteroidIZ_smc03795.
- BacteroidIZ_cpd00001 + BacteroidIZ_cpd00002 + BacteroidIZ_cpd00053 + BacteroidIZ_cpd12829 → BacteroidIZ_cpd00067 + BacteroidIZ_cpd00009 + BacteroidIZ_cpd00008 + BacteroidIZ_cpd00023 + BacteroidIZ_cpd12313 in the cytosol. L-Aspartyl-tRNA(Asn) amidotransferase, encoded by BacteroidIZ_smc01350 and BacteroidIZ_smc01352 and BacteroidIZ_smc01353.
- BacteroidIZ_cpd00072 + BacteroidIZ_cpd00009 → BacteroidIZ_cpd00001 + BacteroidIZ_cpd00236 + BacteroidIZ_cpd00196 in the cytosol. D Fructose 6 phosphate D erythrose 4 phosphate lyase, encoded by BacteroidIZ_sma1084 or BacteroidIZ_smc04146.
- BacteroidIZ_cpd00001 + BacteroidIZ_cpd00002 + BacteroidIZ_cpd00053 + BacteroidIZ_cpd12828 → BacteroidIZ_cpd00067 + BacteroidIZ_cpd00009 + BacteroidIZ_cpd00008 + BacteroidIZ_cpd00023 + BacteroidIZ_cpd12060 in the cytosol. L-Glutamyl-tRNA(Gln) amidotransferase, encoded by BacteroidIZ_smc01350 and BacteroidIZ_smc01352 and BacteroidIZ_smc01353.
- BacteroidIZ_cpd00009 + BacteroidIZ_cpd00155 ⇌ BacteroidIZ_cpd00089 + BacteroidIZ_cpd15302 in the cytosol. cpd00155 phosphorylase, encoded by BacteroidIZ_smc04460.
- BacteroidIZ_cpd00089 ⇌ BacteroidIZ_cpd00079 in the cytosol. Glucose-1-phosphate phosphomutase, encoded by BacteroidIZ_smc03925.
- BacteroidIZ_cpd00079 ⇌ BacteroidIZ_cpd00863 in the cytosol. Glucose-6-phosphate isomerase   reaction 2, encoded by BacteroidIZ_smc02163.
- BacteroidIZ_cpd00863 ⇌ BacteroidIZ_cpd00072 in the cytosol. Glucose-6-phosphate isomerase   reaction 1, encoded by BacteroidIZ_smc02163.
- BacteroidIZ_cpd00102 + BacteroidIZ_cpd00238 ⇌ BacteroidIZ_cpd00072 + BacteroidIZ_cpd00236 in the cytosol. Transaldolase, encoded by BacteroidIZ_smc02495.
- BacteroidIZ_cpd00072 + BacteroidIZ_cpd00053 ⇌ BacteroidIZ_cpd00023 + BacteroidIZ_cpd00288 in the cytosol. Glucosamine--fructose-6-phosphate aminotransferase, encoded by BacteroidIZ_smc00231 or BacteroidIZ_sma0878.
- BacteroidIZ_cpd00024 + BacteroidIZ_cpd00342 ⇌ BacteroidIZ_cpd00023 + BacteroidIZ_cpd00918 in the cytosol. N2 Acetyl L ornithine 2 oxoglutarate aminotransferase, encoded by BacteroidIZ_smc02138 or BacteroidIZ_smb21186 or BacteroidIZ_smb20277 or BacteroidIZ_smb20379 or BacteroidIZ_smb20973 or BacteroidIZ_smb20423.
- BacteroidIZ_cpd00023 + BacteroidIZ_cpd00342 ⇌ BacteroidIZ_cpd00477 + BacteroidIZ_cpd00064 in the cytosol. Glutamate N-acetyltransferase, encoded by BacteroidIZ_smc02450.
- BacteroidIZ_cpd00064 → BacteroidIZ_cpd00129 + BacteroidIZ_cpd00013 in the cytosol. L Ornithine ammonia lyasecyclizing, encoded by BacteroidIZ_smb21494.
- BacteroidIZ_cpd00013 + BacteroidIZ_cpd00216 ⇌ BacteroidIZ_cpd00001 + BacteroidIZ_cpd08210 in the cytosol. 4-amino-4-deoxychorismate synthase, encoded by BacteroidIZ_smc04013.
- BacteroidIZ_cpd00001 + BacteroidIZ_cpd02012 ⇌ BacteroidIZ_cpd00060 + BacteroidIZ_cpd00047 in the cytosol. N-Formyl-L-methionine amidohydrolase, encoded by BacteroidIZ_smc01101.
- BacteroidIZ_cpd00001 + BacteroidIZ_cpd03518 ⇌ BacteroidIZ_cpd00067 + BacteroidIZ_cpd00047 + BacteroidIZ_cpd03519 in the cytosol. GTP cyclohydrolase - 2, encoded by BacteroidIZ_smc01005.
- BacteroidIZ_cpd00001 + BacteroidIZ_cpd00378 ⇌ BacteroidIZ_cpd00013 + BacteroidIZ_cpd00047 in the cytosol. Formamide amidohydrolase, encoded by BacteroidIZ_smc04290.
- BacteroidIZ_cpd00013 [extracellular space] ⇌ BacteroidIZ_cpd00013 [cytosol]. NH3 (ammonia) transport via diffusion, encoded by BacteroidIZ_smc03807.
- BacteroidIZ_cpd00001 + BacteroidIZ_cpd00007 + BacteroidIZ_cpd11340 ⇌ BacteroidIZ_cpd00013 + BacteroidIZ_cpd00025 + BacteroidIZ_cpd11341 in the cytosol. gamma-glutamylputrescine oxidoreductase, encoded by BacteroidIZ_smc01972.
- BacteroidIZ_cpd00067 + BacteroidIZ_cpd00001 + BacteroidIZ_cpd00015 + BacteroidIZ_cpd00117 ⇌ BacteroidIZ_cpd00020 + BacteroidIZ_cpd00982 + BacteroidIZ_cpd00013 in the cytosol. D Amino acid dehydrogenase, encoded by BacteroidIZ_smc03265 or BacteroidIZ_smc00797 or BacteroidIZ_smc03200.
- BacteroidIZ_cpd02711 ⇌ BacteroidIZ_cpd00020 + BacteroidIZ_cpd00102 in the cytosol. 2-dehydro-3-deoxyphosphogluconate aldolase, encoded by BacteroidIZ_smc03153.
- BacteroidIZ_cpd00020 + BacteroidIZ_cpd00346 → BacteroidIZ_cpd00067 + 2 BacteroidIZ_cpd00001 + BacteroidIZ_cpd02120 in the cytosol. Dihydrodipicolinate synthase, encoded by BacteroidIZ_smc02404.
- BacteroidIZ_cpd00001 + BacteroidIZ_cpd00053 + BacteroidIZ_cpd00103 → BacteroidIZ_cpd00023 + BacteroidIZ_cpd00012 + BacteroidIZ_cpd01982 in the cytosol. Amidophosphoribosyltransferase, encoded by BacteroidIZ_smc00554.
- BacteroidIZ_cpd00024 + BacteroidIZ_cpd00041 ⇌ BacteroidIZ_cpd00032 + BacteroidIZ_cpd00023 in the cytosol. Aspartate transaminase, encoded by BacteroidIZ_smc01578.
- BacteroidIZ_cpd00023 + BacteroidIZ_cpd02724 → BacteroidIZ_cpd00024 + BacteroidIZ_cpd02698 in the cytosol. N Succinyl L 2 6 diaminoheptanedioate 2 ocoglytarate, encoded by BacteroidIZ_Unknown_2.
- BacteroidIZ_cpd00024 + BacteroidIZ_cpd00807 ⇌ BacteroidIZ_cpd00023 + BacteroidIZ_cpd00930 in the cytosol. Histidinol-phosphate aminotransferase, encoded by BacteroidIZ_smc02393 or BacteroidIZ_smc00710 or BacteroidIZ_sma0387 or BacteroidIZ_smc03885.
- BacteroidIZ_cpd00024 + BacteroidIZ_cpd00066 ⇌ BacteroidIZ_cpd00023 + BacteroidIZ_cpd00143 in the cytosol. Phenylalanine transaminase, encoded by BacteroidIZ_smc02393 or BacteroidIZ_smc00710 or BacteroidIZ_sma0387 or BacteroidIZ_smc03885.
- BacteroidIZ_cpd00024 + BacteroidIZ_cpd00069 ⇌ BacteroidIZ_cpd00023 + BacteroidIZ_cpd00868 in the cytosol. Tyrosine transaminase, encoded by BacteroidIZ_smc04326 or BacteroidIZ_smc01578 or BacteroidIZ_smc00294 or BacteroidIZ_smc00387 or BacteroidIZ_smc02262 or BacteroidIZ_smb20039 or BacteroidIZ_smc01969 or BacteroidIZ_smc04386 or BacteroidIZ_smc03885 or BacteroidIZ_smc02393 or BacteroidIZ_smc00710 or BacteroidIZ_sma0387.
- BacteroidIZ_cpd00024 + BacteroidIZ_cpd00616 ⇌ BacteroidIZ_cpd00023 + BacteroidIZ_cpd00219 in the cytosol. Prephenate transaminase, encoded by BacteroidIZ_smc04326 or BacteroidIZ_smc01578 or BacteroidIZ_smc00294 or BacteroidIZ_smc00387 or BacteroidIZ_smc02262 or BacteroidIZ_smb20039 or BacteroidIZ_smc01969 or BacteroidIZ_smc04386.
- BacteroidIZ_cpd00024 + BacteroidIZ_cpd00322 ⇌ BacteroidIZ_cpd00023 + BacteroidIZ_cpd00508 in the cytosol. Isoleucine aminotransferase, encoded by BacteroidIZ_smc00042 or BacteroidIZ_smc02896.
- BacteroidIZ_cpd00024 + BacteroidIZ_cpd00156 ⇌ BacteroidIZ_cpd00023 + BacteroidIZ_cpd00123 in the cytosol. Valine aminotransferase, encoded by BacteroidIZ_smc00042 or BacteroidIZ_smc02896.
- BacteroidIZ_cpd00024 + BacteroidIZ_cpd00107 ⇌ BacteroidIZ_cpd00023 + BacteroidIZ_cpd00200 in the cytosol. Leucine aminotransferase, encoded by BacteroidIZ_smc00042 or BacteroidIZ_smc02896.
- BacteroidIZ_cpd00002 + BacteroidIZ_cpd00023 + BacteroidIZ_cpd11911 → BacteroidIZ_cpd00012 + BacteroidIZ_cpd00018 + BacteroidIZ_cpd12828 in the cytosol. L-Glutamyl-tRNA(Gln) synthetase, encoded by BacteroidIZ_smc03172.
- BacteroidIZ_cpd00002 + BacteroidIZ_cpd00023 + BacteroidIZ_cpd11912 → BacteroidIZ_cpd00012 + BacteroidIZ_cpd00018 + BacteroidIZ_cpd12227 in the cytosol. L-Glutamyl-tRNA(Glu) synthetase, encoded by BacteroidIZ_smc03172.
- BacteroidIZ_cpd00002 + BacteroidIZ_cpd00023 + BacteroidIZ_cpd00683 → BacteroidIZ_cpd00067 + BacteroidIZ_cpd00009 + BacteroidIZ_cpd00008 + BacteroidIZ_cpd00330 in the cytosol. Dihydrofolate synthase, encoded by BacteroidIZ_smc02763.
- BacteroidIZ_cpd00067 + BacteroidIZ_cpd00956 → BacteroidIZ_cpd00001 + BacteroidIZ_cpd00011 + BacteroidIZ_cpd02210 in the cytosol. Indole-3-glycerol phosphate synthase, encoded by BacteroidIZ_smc00236.
- BacteroidIZ_cpd00001 + BacteroidIZ_cpd00002 + BacteroidIZ_cpd00053 + BacteroidIZ_cpd02678 → 2 BacteroidIZ_cpd00067 + BacteroidIZ_cpd00009 + BacteroidIZ_cpd00008 + BacteroidIZ_cpd00023 + BacteroidIZ_cpd02826 in the cytosol. Phosphoribosylformylglycineamide synthase, encoded by BacteroidIZ_smc00494 and BacteroidIZ_smc00488 and BacteroidIZ_smc00493.
- BacteroidIZ_cpd00024 + BacteroidIZ_cpd03607 ⇌ BacteroidIZ_cpd00023 + BacteroidIZ_cpd03606 in the cytosol. Phosphoserine aminotransferase, encoded by BacteroidIZ_BacteroidIZ_Unknown_20.
- BacteroidIZ_cpd00002 + BacteroidIZ_cpd00023 + BacteroidIZ_cpd00084 → BacteroidIZ_cpd00067 + BacteroidIZ_cpd00009 + BacteroidIZ_cpd00008 + BacteroidIZ_cpd00506 in the cytosol. Glutamate--cysteine ligase, encoded by BacteroidIZ_smc00825.
- BacteroidIZ_cpd00067 + BacteroidIZ_cpd00219 → BacteroidIZ_cpd00001 + BacteroidIZ_cpd00011 + BacteroidIZ_cpd00143 in the cytosol. Prephenate dehydratase, encoded by BacteroidIZ_smc02899.
- BacteroidIZ_cpd00001 + BacteroidIZ_cpd00114 ⇌ BacteroidIZ_cpd02884 in the cytosol. IMP cyclohydrolase, encoded by BacteroidIZ_smc04088.
- BacteroidIZ_cpd02851 + BacteroidIZ_cpd00201 ⇌ BacteroidIZ_cpd00087 + BacteroidIZ_cpd02884 in the cytosol. Phosphoribosylaminoimidazolecarboxamide formyltransferase, encoded by BacteroidIZ_smc04088.
- BacteroidIZ_cpd00135 + BacteroidIZ_cpd00345 ⇌ BacteroidIZ_cpd00087 + BacteroidIZ_cpd00060 in the cytosol. B12-dependent methionine synthase, encoded by BacteroidIZ_smc03112.
- BacteroidIZ_cpd00002 + BacteroidIZ_cpd00060 + BacteroidIZ_cpd11918 → BacteroidIZ_cpd00012 + BacteroidIZ_cpd00018 + BacteroidIZ_cpd12105 in the cytosol. L-Methionyl-tRNA(Met) synthetase, encoded by BacteroidIZ_smc01192.
- BacteroidIZ_cpd12105 + BacteroidIZ_cpd00201 → BacteroidIZ_cpd00067 + BacteroidIZ_cpd00087 + BacteroidIZ_cpd12285 in the cytosol. L-Methionyl-tRNA formyltransferase, encoded by BacteroidIZ_smc01100.
- BacteroidIZ_cpd00067 + BacteroidIZ_cpd00020 + BacteroidIZ_cpd00056 → BacteroidIZ_cpd00011 + BacteroidIZ_cpd03049b in the cytosol. Acetolactone synthease   thiamine diphosphate acetaldehyde transferase, encoded by BacteroidIZ_smc01431 and (BacteroidIZ_smc01430).
- BacteroidIZ_cpd00094 + BacteroidIZ_cpd03049b ⇌ BacteroidIZ_cpd00056 + BacteroidIZ_cpd00498 in the cytosol. (S)-2-aceto-2-hydroxybutanoate synthase, encoded by BacteroidIZ_smc01431 and (BacteroidIZ_smc01430).
- BacteroidIZ_cpd03049p + BacteroidIZ_cpd00213 ⇌ BacteroidIZ_cpd00056 + BacteroidIZ_cpd00836 in the cytosol. Pyruvate dehydrogenase complex E1   Pyruvate dehydrogenase, encoded by BacteroidIZ_smc01031 and BacteroidIZ_smc01030.
- BacteroidIZ_cpd00056 + BacteroidIZ_cpd00668 ⇌ BacteroidIZ_cpd00020 + BacteroidIZ_cpd03049b in the cytosol. Acetolactate synthase, encoded by BacteroidIZ_smc01431 and (BacteroidIZ_smc01430).
- BacteroidIZ_cpd00024 + BacteroidIZ_cpd00117 ⇌ BacteroidIZ_cpd00020 + BacteroidIZ_cpd00186 in the cytosol. D-alanine transaminase, encoded by BacteroidIZ_sma0093 or BacteroidIZ_smc01047.
- BacteroidIZ_cpd00067 + BacteroidIZ_cpd00020 + BacteroidIZ_cpd00102 → BacteroidIZ_cpd00011 + BacteroidIZ_cpd08289 in the cytosol. 1-deoxy-D-xylulose-5-phosphate synthase, encoded by BacteroidIZ_smc00972.
- BacteroidIZ_cpd08289 + BacteroidIZ_cpd08449 → BacteroidIZ_cpd00067 + 2 BacteroidIZ_cpd00001 + BacteroidIZ_cpd00009 + BacteroidIZ_cpd00478 in the cytosol. Pyridoxine 5'-phosphate synthase, encoded by BacteroidIZ_smc01407.
- BacteroidIZ_cpd00001 + 2 BacteroidIZ_cpd00002 + BacteroidIZ_cpd00242 + BacteroidIZ_cpd00053 → 2 BacteroidIZ_cpd00067 + BacteroidIZ_cpd00009 + 2 BacteroidIZ_cpd00008 + BacteroidIZ_cpd00023 + BacteroidIZ_cpd00146 in the cytosol. Carbamoyl phosphate synthase, encoded by BacteroidIZ_smc01569 and BacteroidIZ_smc01215.
- BacteroidIZ_cpd00001 + BacteroidIZ_cpd00344 ⇌ BacteroidIZ_cpd00023 + BacteroidIZ_cpd00378 in the cytosol. N-Formimino-L-glutamate formiminohydrolase, encoded by BacteroidIZ_smb21164.
- BacteroidIZ_cpd00024 + BacteroidIZ_cpd00281 ⇌ BacteroidIZ_cpd00023 + BacteroidIZ_cpd00199 in the cytosol. 4 Aminobutanoate -- oxoglutarate aminotransferase, encoded by BacteroidIZ_smb21186.
- BacteroidIZ_cpd00023 ⇌ BacteroidIZ_cpd00186 in the cytosol. Glutamate racemase, encoded by BacteroidIZ_smc00483.
- BacteroidIZ_cpd00002 + BacteroidIZ_cpd00186 + BacteroidIZ_cpd00890 → BacteroidIZ_cpd00067 + BacteroidIZ_cpd00009 + BacteroidIZ_cpd00008 + BacteroidIZ_cpd00525 in the cytosol. UDP-N-acetylmuramoyl-L-alanyl-D-glutamate synthetase, encoded by BacteroidIZ_smc01864.
- BacteroidIZ_cpd00067 + BacteroidIZ_cpd02605 → BacteroidIZ_cpd00011 + BacteroidIZ_cpd00200 in the cytosol. 2-oxo-4-methyl-3-carboxypentanoate decarboxylation, encoded by BacteroidIZ_Spontaneous_2.
- BacteroidIZ_cpd00067 + BacteroidIZ_cpd00056 + BacteroidIZ_cpd00200 → BacteroidIZ_cpd00011 + BacteroidIZ_cpd14698 in the cytosol. 4-methyl-2-oxopentanoate dehydrogenase   1, encoded by BacteroidIZ_smc03201 and BacteroidIZ_smc03202.
- BacteroidIZ_cpd00213 + BacteroidIZ_cpd14698 ⇌ BacteroidIZ_cpd00056 + BacteroidIZ_cpd14699 in the cytosol. 4-methyl-2-oxopentanoate dehydrogenase   2, encoded by BacteroidIZ_smc03201 and BacteroidIZ_smc03202.
- BacteroidIZ_cpd00067 + BacteroidIZ_cpd00056 + BacteroidIZ_cpd00123 → BacteroidIZ_cpd00011 + BacteroidIZ_cpd14700 in the cytosol. 3-methyl-2-oxobutanoate dehydrogenase   1, encoded by BacteroidIZ_smc03201 and BacteroidIZ_smc03202.
- BacteroidIZ_cpd00213 + BacteroidIZ_cpd14700 ⇌ BacteroidIZ_cpd00056 + BacteroidIZ_cpd02700 in the cytosol. 3-methyl-2-oxobutanoate dehydrogenase   2, encoded by BacteroidIZ_smc03201 and BacteroidIZ_smc03202.
- BacteroidIZ_cpd00067 + BacteroidIZ_cpd00056 + BacteroidIZ_cpd00508 → BacteroidIZ_cpd00011 + BacteroidIZ_cpd14702 in the cytosol. 3-methyl-2-oxopentanoate dehydrogenase   1, encoded by BacteroidIZ_smc03201 and BacteroidIZ_smc03202.
- BacteroidIZ_cpd00213 + BacteroidIZ_cpd14702 ⇌ BacteroidIZ_cpd00056 + BacteroidIZ_cpd14703 in the cytosol. 3-methyl-2-oxopentanoate dehydrogenase   2, encoded by BacteroidIZ_smc03201 and BacteroidIZ_smc03202.
- BacteroidIZ_cpd00201 + BacteroidIZ_cpd02394 ⇌ BacteroidIZ_cpd00067 + BacteroidIZ_cpd00087 + BacteroidIZ_cpd02678 in the cytosol. Phosphoribosylglycinamide formyltransferase, encoded by BacteroidIZ_smc00614 or (BacteroidIZ_sma2141 and BacteroidIZ_Unknown_4).
- BacteroidIZ_cpd00067 + BacteroidIZ_cpd00031 + BacteroidIZ_cpd11421 → BacteroidIZ_cpd00001 + BacteroidIZ_cpd11420 + BacteroidIZ_cpd00295 in the cytosol. Ribonucleotide reductase: GDP, encoded by BacteroidIZ_smc01237.
- BacteroidIZ_cpd00001 + BacteroidIZ_cpd00282 ⇌ BacteroidIZ_cpd00067 + BacteroidIZ_cpd00343 in the cytosol. Dihydroorotase, encoded by BacteroidIZ_smc02166.
- BacteroidIZ_cpd00067 + BacteroidIZ_cpd00810 → BacteroidIZ_cpd00011 + BacteroidIZ_cpd00091 in the cytosol. Orotidine 51-phosphate decarboxylase, encoded by BacteroidIZ_smc00412.
- BacteroidIZ_cpd02968 + BacteroidIZ_cpd00286 ⇌ BacteroidIZ_cpd00091 + BacteroidIZ_cpd03494 in the cytosol. Phospho-N-acetylmuramoyl-pentapeptide-transferase, encoded by BacteroidIZ_smc01863.
- BacteroidIZ_cpd00286 + BacteroidIZ_cpd00043 ⇌ BacteroidIZ_cpd00091 + BacteroidIZ_cpd02745 in the cytosol. UDP-galactose:undecaprenyl-phosphate galactose phosphotransferase, encoded by BacteroidIZ_smb20946.
- BacteroidIZ_cpd00001 + BacteroidIZ_cpd00091 → BacteroidIZ_cpd00009 + BacteroidIZ_cpd00249 in the cytosol. Uridine 5 monophosphate phosphohydrolase, encoded by BacteroidIZ_smc04018 and BacteroidIZ_smc02063.
- BacteroidIZ_cpd00002 + BacteroidIZ_cpd00249 → BacteroidIZ_cpd00067 + BacteroidIZ_cpd00008 + BacteroidIZ_cpd00091 in the cytosol. Uridine 5'-phosphotransferase, encoded by BacteroidIZ_BacteroidIZ_Unknown_30.
- BacteroidIZ_cpd00067 + BacteroidIZ_cpd11421 + BacteroidIZ_cpd00096 → BacteroidIZ_cpd00001 + BacteroidIZ_cpd11420 + BacteroidIZ_cpd00533 in the cytosol. Ribonucleotide reductase: CDP, encoded by BacteroidIZ_smc01237.
- BacteroidIZ_cpd00001 + BacteroidIZ_cpd00002 + BacteroidIZ_cpd00053 + BacteroidIZ_cpd00062 → 2 BacteroidIZ_cpd00067 + BacteroidIZ_cpd00009 + BacteroidIZ_cpd00008 + BacteroidIZ_cpd00023 + BacteroidIZ_cpd00052 in the cytosol. CTP synthetase, encoded by BacteroidIZ_smc01025.
- BacteroidIZ_cpd00023 + BacteroidIZ_cpd00346 ⇌ BacteroidIZ_cpd00024 + BacteroidIZ_cpd02095 in the cytosol. Diaminobutyrate aminotransferase, encoded by BacteroidIZ_sma2400.
- BacteroidIZ_cpd00001 + BacteroidIZ_cpd00042 ⇌ BacteroidIZ_cpd00023 + BacteroidIZ_cpd01017 in the cytosol. glutathione hydralase, encoded by BacteroidIZ_smb20585.
- BacteroidIZ_cpd00001 + BacteroidIZ_cpd01017 ⇌ BacteroidIZ_cpd00033 + BacteroidIZ_cpd00084 in the cytosol. membrane alanyl aminopeptidase, encoded by BacteroidIZ_smc02825 or BacteroidIZ_sma1473 or BacteroidIZ_smc02370 or (BacteroidIZ_smb21002 or BacteroidIZ_smc00298) or BacteroidIZ_smc00585.
- BacteroidIZ_cpd00002 + BacteroidIZ_cpd00033 + BacteroidIZ_cpd11913 → BacteroidIZ_cpd00012 + BacteroidIZ_cpd00018 + BacteroidIZ_cpd12100 in the cytosol. L-Glycyl-tRNA(Gly) synthetase, encoded by BacteroidIZ_smc00851 and BacteroidIZ_smc00855.
- BacteroidIZ_cpd00002 + BacteroidIZ_cpd00033 + BacteroidIZ_cpd01982 → BacteroidIZ_cpd00067 + BacteroidIZ_cpd00009 + BacteroidIZ_cpd00008 + BacteroidIZ_cpd02394 in the cytosol. Phosphoribosylamine--glycine ligase, encoded by BacteroidIZ_smc00993.
- BacteroidIZ_cpd00067 + BacteroidIZ_cpd00001 + BacteroidIZ_cpd00356 → BacteroidIZ_cpd00013 + BacteroidIZ_cpd00358 in the cytosol. dCTP aminohydrolase, encoded by BacteroidIZ_smc02218.
- BacteroidIZ_cpd00001 + BacteroidIZ_cpd00358 → BacteroidIZ_cpd00067 + BacteroidIZ_cpd00012 + BacteroidIZ_cpd00299 in the cytosol. dUTP nucleotidohydrolase, encoded by BacteroidIZ_smc00461 or BacteroidIZ_smc01051.
- BacteroidIZ_cpd00067 + BacteroidIZ_cpd11492 + BacteroidIZ_cpd11464 → BacteroidIZ_cpd00011 + BacteroidIZ_cpd11493 + BacteroidIZ_cpd11486 in the cytosol. 3-oxohexanoyl-ACP synthase, encoded by BacteroidIZ_smc00574 and BacteroidIZ_smc00327.
- BacteroidIZ_cpdNFIM1 + BacteroidIZ_cpdNFIM5 ⇌ BacteroidIZ_cpd11493 + BacteroidIZ_cpdNFIM6 in the cytosol. Nod factor acyltransferase, encoded by BacteroidIZ_sma0869.
- BacteroidIZ_cpd00067 + BacteroidIZ_cpd11492 + BacteroidIZ_cpd11472 → BacteroidIZ_cpd00011 + BacteroidIZ_cpd11493 + BacteroidIZ_cpd11490 in the cytosol. 3-oxooctanoyl-ACP synthase, encoded by BacteroidIZ_smc00574 and BacteroidIZ_smc00327.
- BacteroidIZ_cpd00067 + BacteroidIZ_cpd11492 + BacteroidIZ_cpd11470 → BacteroidIZ_cpd00011 + BacteroidIZ_cpd11493 + BacteroidIZ_cpd11487 in the cytosol. 3-oxodecanoyl-ACP synthase, encoded by BacteroidIZ_smc00574 and BacteroidIZ_smc00327.
- BacteroidIZ_cpd00067 + BacteroidIZ_cpd11492 + BacteroidIZ_cpd11474 → BacteroidIZ_cpd00011 + BacteroidIZ_cpd11493 + BacteroidIZ_cpd11489 in the cytosol. 3-oxo-dodecanoyl-ACP synthase, encoded by BacteroidIZ_smc00574 and BacteroidIZ_smc00327.
- BacteroidIZ_cpd00067 + BacteroidIZ_cpd11492 + BacteroidIZ_cpd11466 → BacteroidIZ_cpd00011 + BacteroidIZ_cpd11493 + BacteroidIZ_cpd11485 in the cytosol. 3-oxohexadecanoyl-ACP synthase, encoded by BacteroidIZ_smc00574 and BacteroidIZ_smc00327.
- BacteroidIZ_cpd00067 + BacteroidIZ_cpd11492 + BacteroidIZ_cpd11476 → BacteroidIZ_cpd00011 + BacteroidIZ_cpd11493 + BacteroidIZ_cpd11570 in the cytosol. 3-oxooctadecanoyl-ACP synthase, encoded by BacteroidIZ_smc00574 and BacteroidIZ_smc00327.
- BacteroidIZ_cpd00067 + BacteroidIZ_cpd11492 + BacteroidIZ_cpd12489 → BacteroidIZ_cpd00011 + BacteroidIZ_cpd11493 + BacteroidIZ_cpdUS1 in the cytosol. beta-keto-cis-delta-5-dodecanoyl-ACP synthase, encoded by BacteroidIZ_smc00327.
- BacteroidIZ_cpd00067 + BacteroidIZ_cpd11492 + BacteroidIZ_cpdUS8 → BacteroidIZ_cpd00011 + BacteroidIZ_cpd11493 + BacteroidIZ_cpdUS9 in the cytosol. 3-oxo-cis-delta-9-hexadecenoyl-ACP synthase, encoded by BacteroidIZ_smc00574 and BacteroidIZ_smc00327.
- BacteroidIZ_cpd00067 + BacteroidIZ_cpd11492 + BacteroidIZ_cpdUS12 → BacteroidIZ_cpd00011 + BacteroidIZ_cpd11493 + BacteroidIZ_cpdUS13 in the cytosol. 3-oxo-cis-vaccenoyl-ACP synthase, encoded by BacteroidIZ_smc00574.
- BacteroidIZ_cpd00067 + BacteroidIZ_cpd11492 + BacteroidIZ_cpd11464a → BacteroidIZ_cpd00011 + BacteroidIZ_cpd11493 + BacteroidIZ_cpd11486a in the cytosol. 3-oxohexanoyl-ACP synthase VLCFA, encoded by BacteroidIZ_smc04273 and BacteroidIZ_smc04275.
- BacteroidIZ_cpd00067 + BacteroidIZ_cpd11492 + BacteroidIZ_cpd11472a → BacteroidIZ_cpd00011 + BacteroidIZ_cpd11493 + BacteroidIZ_cpd11490a in the cytosol. 3-oxooctanoyl-ACP synthase VLCFA, encoded by BacteroidIZ_smc04273 and BacteroidIZ_smc04275.